Microbial metabolism in diverse environments - Rhizobium sp. Kim5 (part 1 of 3)
KEGG pathway rhk01120
Organism: Rhizobium sp. Kim5 (Prokaryotes > Bacteria > Alphaproteobacteria > Rhizobium)
Genes are placed on KEGG's reference pathway by orthology. The organism may not use every step.
Class: Pathway map

Pentose phosphate pathway (Pentose phosphate cycle) (module M00004, complete in this genome)
1. beta-D-Glucose 6-phosphate <=> D-Glucono-1,5-lactone 6-phosphate. beta-D-Glucose 6-phosphate + NADP+ <=> D-Glucono-1,5-lactone 6-phosphate + NADPH + H+ (R02736, EC 1.1.1.363, 1.1.1.49). Catalysed by glucose-6-phosphate 1-dehydrogenase: zwf-1 (Kim5_CH00728), zwf-2 (Kim5_CH01325). Alternatively: beta-D-Glucose 6-phosphate + NAD+ <=> D-Glucono-1,5-lactone 6-phosphate + NADH + H+ (R10907, EC 1.1.1.363). Catalysed by glucose-6-phosphate 1-dehydrogenase: zwf-1, zwf-2.
2. D-Glucono-1,5-lactone 6-phosphate <=> 6-Phospho-D-gluconate. D-Glucono-1,5-lactone 6-phosphate + H2O <=> 6-Phospho-D-gluconate (R02035, EC 3.1.1.31). Catalysed by 6-phosphogluconolactonase: pgl (Kim5_CH00727).
3. 6-Phospho-D-gluconate <=> D-Ribulose 5-phosphate. 6-Phospho-D-gluconate + NADP+ <=> D-Ribulose 5-phosphate + CO2 + NADPH + H+ (R01528, EC 1.1.1.44). Catalysed by 6-phosphogluconate dehydrogenase: gnd (Kim5_CH02596), Kim5_CH03814. Alternatively: 6-Phospho-D-gluconate + NAD+ <=> D-Ribulose 5-phosphate + CO2 + NADH + H+ (R10221, EC 1.1.1.343). Catalysed by 6-phosphogluconate dehydrogenase: gnd, Kim5_CH03814.
4. D-Ribulose 5-phosphate <=> D-Xylulose 5-phosphate (R01529, EC 5.1.3.1). Catalysed by ribulose-phosphate 3-epimerase: rpe (Kim5_CH02405).
5. From the product of step 3: D-Ribulose 5-phosphate <=> D-Ribose 5-phosphate. D-Ribose 5-phosphate <=> D-Ribulose 5-phosphate (R01056, EC 5.3.1.6). Catalysed by ribose 5-phosphate isomerase A: rpiA (Kim5_CH02503).
6. D-Ribose 5-phosphate + D-Xylulose 5-phosphate <=> Sedoheptulose 7-phosphate + D-Glyceraldehyde 3-phosphate. Sedoheptulose 7-phosphate + D-Glyceraldehyde 3-phosphate <=> D-Ribose 5-phosphate + D-Xylulose 5-phosphate (R01641, EC 2.2.1.1). Catalysed by transketolase: Kim5_CH02524, Kim5_CH02525, cbbT (Kim5_CH03822), Kim5_PB00345, Kim5_PB00346.
7. Sedoheptulose 7-phosphate + D-Glyceraldehyde 3-phosphate <=> D-Erythrose 4-phosphate + D-Fructose 6-phosphate (R08575, EC 2.2.1.2). Catalysed by transaldolase: tal (Kim5_CH04031).
8. D-Erythrose 4-phosphate + D-Xylulose 5-phosphate <=> D-Fructose 6-phosphate + D-Glyceraldehyde 3-phosphate. D-Fructose 6-phosphate + D-Glyceraldehyde 3-phosphate <=> D-Erythrose 4-phosphate + D-Xylulose 5-phosphate (R01067, EC 2.2.1.1). Catalysed by transketolase: Kim5_CH02524, Kim5_CH02525, cbbT, Kim5_PB00345, Kim5_PB00346.
9. D-Fructose 6-phosphate <=> alpha-D-Glucose 6-phosphate. alpha-D-Glucose 6-phosphate <=> D-Fructose 6-phosphate (R13199, EC 5.3.1.9). Catalysed by glucose-6-phosphate isomerase: pgi (Kim5_CH00506).
10. alpha-D-Glucose 6-phosphate <=> beta-D-Glucose 6-phosphate (R02739, EC 5.3.1.9). Catalysed by glucose-6-phosphate isomerase: pgi.

Benzoate degradation, benzoate => catechol / methylbenzoate => methylcatechol (module M00551, complete in this genome)
1. Benzoate <=> (1R,6S)-1,6-Dihydroxycyclohexa-2,4-diene-1-carboxylate. Benzoate + NADH + H+ + Oxygen <=> (1R,6S)-1,6-Dihydroxycyclohexa-2,4-diene-1-carboxylate + NAD+ (R05621, EC 1.14.12.10). Catalysed by benzoate/toluate 1,2-dioxygenase subunit alpha: benA (Kim5_CH01088); benzoate/toluate 1,2-dioxygenase subunit beta: benB (Kim5_CH01087); benzoate/toluate 1,2-dioxygenase reductase component: benC (Kim5_CH01086).
2. (1R,6S)-1,6-Dihydroxycyclohexa-2,4-diene-1-carboxylate <=> Catechol. (1R,6S)-1,6-Dihydroxycyclohexa-2,4-diene-1-carboxylate + NAD+ <=> Catechol + NADH + CO2 + H+ (R00813, EC 1.3.1.25). Catalysed by dihydroxycyclohexadiene carboxylate dehydrogenase: benD (Kim5_CH01085).
3. New starting compound: Toluate <=> cis-1,2-Dihydroxy-4-methylcyclohexa-3,5-diene-1-carboxylate. Toluate + Oxygen + NADH + H+ <=> cis-1,2-Dihydroxy-4-methylcyclohexa-3,5-diene-1-carboxylate + NAD+ (R05290, EC 1.14.12.-). Catalysed by benzoate/toluate 1,2-dioxygenase subunit alpha: benA; benzoate/toluate 1,2-dioxygenase subunit beta: benB; benzoate/toluate 1,2-dioxygenase reductase component: benC.
4. cis-1,2-Dihydroxy-4-methylcyclohexa-3,5-diene-1-carboxylate <=> 4-Methylcatechol. cis-1,2-Dihydroxy-4-methylcyclohexa-3,5-diene-1-carboxylate + NAD+ <=> 4-Methylcatechol + CO2 + NADH + H+ (R05292, EC 1.3.1.67). Catalysed by dihydroxycyclohexadiene carboxylate dehydrogenase: benD.
5. New starting compound: o-Toluate <=> 1,2-Dihydroxy-6-methylcyclohexa-3,5-dienecarboxylate. o-Toluate + Oxygen + NADH + H+ <=> 1,2-Dihydroxy-6-methylcyclohexa-3,5-dienecarboxylate + NAD+ (R05428, EC 1.14.12.-). Catalysed by benzoate/toluate 1,2-dioxygenase subunit alpha: benA; benzoate/toluate 1,2-dioxygenase subunit beta: benB; benzoate/toluate 1,2-dioxygenase reductase component: benC.
6. 1,2-Dihydroxy-6-methylcyclohexa-3,5-dienecarboxylate <=> 2,3-Dihydroxytoluene. 1,2-Dihydroxy-6-methylcyclohexa-3,5-dienecarboxylate + NAD+ <=> 2,3-Dihydroxytoluene + NADH + CO2 + H+ (R05314, EC 1.3.1.68). Catalysed by dihydroxycyclohexadiene carboxylate dehydrogenase: benD.
7. New starting compound: m-Methylbenzoate <=> 1,6-Dihydroxy-5-methylcyclohexa-2,4-dienecarboxylate. m-Methylbenzoate + NADH + Oxygen + H+ <=> 1,6-Dihydroxy-5-methylcyclohexa-2,4-dienecarboxylate + NAD+ (R05665, EC 1.14.12.-). Catalysed by benzoate/toluate 1,2-dioxygenase subunit alpha: benA; benzoate/toluate 1,2-dioxygenase subunit beta: benB; benzoate/toluate 1,2-dioxygenase reductase component: benC.
8. 1,6-Dihydroxy-5-methylcyclohexa-2,4-dienecarboxylate <=> 2,3-Dihydroxytoluene. 1,6-Dihydroxy-5-methylcyclohexa-2,4-dienecarboxylate + NAD+ <=> 2,3-Dihydroxytoluene + CO2 + NADH + H+ (R05309, EC 1.3.1.-). Catalysed by dihydroxycyclohexadiene carboxylate dehydrogenase: benD.

Entner-Doudoroff pathway, glucose-6P => glyceraldehyde-3P + pyruvate (module M00008, complete in this genome)
1. beta-D-Glucose 6-phosphate <=> D-Glucono-1,5-lactone 6-phosphate. Reaction R02736 (zwf-1, zwf-2), as in step 1 of module M00004.
2. D-Glucono-1,5-lactone 6-phosphate <=> 6-Phospho-D-gluconate. Reaction R02035 (pgl), as in step 2 of module M00004.
3. 6-Phospho-D-gluconate <=> 2-Dehydro-3-deoxy-6-phospho-D-gluconate. 6-Phospho-D-gluconate <=> 2-Dehydro-3-deoxy-6-phospho-D-gluconate + H2O (R02036, EC 4.2.1.12). Catalysed by phosphogluconate dehydratase: edd (Kim5_CH00726).
4. 2-Dehydro-3-deoxy-6-phospho-D-gluconate <=> D-Glyceraldehyde 3-phosphate + Pyruvate (R05605, EC 4.1.2.14). Catalysed by 2-dehydro-3-deoxyphosphogluconate aldolase / (4S)-4-hydroxy-2-oxoglutarate aldolase: eda (Kim5_CH03996).

Catechol ortho-cleavage, catechol => 3-oxoadipate (module M00568, complete in this genome)
1. Catechol <=> cis,cis-Muconate. Catechol + Oxygen <=> cis,cis-Muconate (R00817, EC 1.13.11.1). Catalysed by catechol 1,2-dioxygenase: catA (Kim5_CH01089), Kim5_CH02049.
2. cis,cis-Muconate <=> (S)-5-Oxo-2,5-dihydrofuran-2-acetate (R06989, EC 5.5.1.1). Catalysed by muconate cycloisomerase: catB (Kim5_CH01091).
3. (S)-5-Oxo-2,5-dihydrofuran-2-acetate <=> 2-Oxo-2,3-dihydrofuran-5-acetate (R06990, EC 5.3.3.4). Catalysed by muconolactone D-isomerase: catC (Kim5_CH01090).
4. 2-Oxo-2,3-dihydrofuran-5-acetate <=> 3-Oxoadipate. 2-Oxo-2,3-dihydrofuran-5-acetate + H2O <=> 3-Oxoadipate (R02991, EC 3.1.1.24). Catalysed by 3-oxoadipate enol-lactonase: catD (Kim5_CH01083), pcaD (Kim5_PB00066).

Ectoine degradation, ectoine => aspartate (module M00919, complete in this genome)
1. Ectoine <=> N(alpha)-Acetyl-L-2,4-diaminobutyrate. Ectoine + H2O <=> N(alpha)-Acetyl-L-2,4-diaminobutyrate (R09800, EC 3.5.4.44). Catalysed by ectoine hydrolase: eutD (Kim5_PC00184).
2. N(alpha)-Acetyl-L-2,4-diaminobutyrate <=> L-2,4-Diaminobutanoate. N(alpha)-Acetyl-L-2,4-diaminobutyrate + H2O <=> L-2,4-Diaminobutanoate + Acetate (R09801, EC 3.5.1.125). Catalysed by N2-acetyl-L-2,4-diaminobutanoate deacetylase: eutE (Kim5_PC00183).
3. L-2,4-Diaminobutanoate <=> L-Aspartate 4-semialdehyde. L-Glutamate + L-Aspartate 4-semialdehyde <=> 2-Oxoglutarate + L-2,4-Diaminobutanoate (R06977, EC 2.6.1.76). Catalysed by L-2,4-diaminobutyrate transaminase: Kim5_PC00195.
4. L-Aspartate 4-semialdehyde <=> L-Aspartate. L-Aspartate 4-semialdehyde + NAD+ + H2O <=> L-Aspartate + NADH + H+ (R09805, EC 1.2.1.-). Catalysed by aspartate-semialdehyde dehydrogenase: Kim5_PC00194.

Assimilatory nitrate reduction, nitrate => ammonia (module M00531, complete in this genome)
1. Nitrate <=> Nitrite. Nitrite + Acceptor + H2O <=> Nitrate + Reduced acceptor (R00798, EC 1.7.99.-). Catalysed by assimilatory nitrate reductase catalytic subunit: nasA (Kim5_CH01922).
2. Nitrite <=> Ammonia. Ammonia + 3 NAD+ + 2 H2O <=> Nitrite + 3 NADH + 3 H+ (R00787, EC 1.7.1.4). Catalysed by nitrite reductase [NAD(P)H] small subunit: nirD (Kim5_CH01923); nitrite reductase [NAD(P)H] large subunit: nirB (Kim5_CH01924). Alternatively: Ammonia + 3 NADP+ + 2 H2O <=> Nitrite + 3 NADPH + 3 H+ (R00789, EC 1.7.1.4). Catalysed by nitrite reductase [NAD(P)H] small subunit: nirD; nitrite reductase [NAD(P)H] large subunit: nirB.

CAM (Crassulacean acid metabolism), dark (module M00168, complete in this genome)
1. Phosphoenolpyruvate + CO2 <=> Oxaloacetate. Orthophosphate + Oxaloacetate <=> H2O + Phosphoenolpyruvate + CO2 (R00345, EC 4.1.1.31). Catalysed by phosphoenolpyruvate carboxylase: ppc (Kim5_CH02334).
2. Oxaloacetate <=> (S)-Malate. (S)-Malate + NAD+ <=> Oxaloacetate + NADH + H+ (R00342, EC 1.1.1.37). Catalysed by malate dehydrogenase: mdh (Kim5_CH04251).

CAM (Crassulacean acid metabolism), light (module M00169, complete in this genome)
1. (S)-Malate <=> Pyruvate + CO2. (S)-Malate + NADP+ <=> Pyruvate + CO2 + NADPH + H+ (R00216, EC 1.1.1.40). Catalysed by malate dehydrogenase (oxaloacetate-decarboxylating)(NADP+): tme (Kim5_CH00409), dme (Kim5_CH02481).
2. Pyruvate <=> Phosphoenolpyruvate. ATP + Pyruvate + Orthophosphate <=> AMP + Phosphoenolpyruvate + Diphosphate (R00206, EC 2.7.9.1). Catalysed by pyruvate, orthophosphate dikinase: ppdK (Kim5_CH01125).

Reductive citrate cycle (Arnon-Buchanan cycle) (module M00173, partly present)
1. Acetyl-CoA <=> Pyruvate. Reaction R01196 or R10866. No gene is listed for this step.
2. Pyruvate <=> Phosphoenolpyruvate. Reaction R00206 (ppdK), as in step 2 of module M00169.
3. Phosphoenolpyruvate <=> Oxaloacetate. Reaction R00345 (ppc), as in step 1 of module M00168.
* Alternative to steps 2-3: Pyruvate <=> Oxaloacetate. ATP + Pyruvate + HCO3- <=> ADP + Orthophosphate + Oxaloacetate (R00344, EC 6.4.1.1). Catalysed by pyruvate carboxylase: pyc (Kim5_CH04368).
4. Oxaloacetate <=> (S)-Malate. Reaction R00342 (mdh), as in step 2 of module M00168.
5. (S)-Malate <=> Fumarate. (S)-Malate <=> Fumarate + H2O (R01082, EC 4.2.1.2). Catalysed by fumarate hydratase, class I: fumA (Kim5_CH02510); fumarate hydratase, class II: fumC (Kim5_CH02507).
6. Fumarate <=> Succinate. Quinone + Succinate <=> Hydroquinone + Fumarate (R02164, EC 1.3.5.1). Catalysed by succinate dehydrogenase flavoprotein subunit: sdhA (Kim5_CH04255); succinate dehydrogenase iron-sulfur subunit: sdhB (Kim5_CH04254); succinate dehydrogenase cytochrome b subunit: sdhC (Kim5_CH04257); succinate dehydrogenase membrane anchor subunit: sdhD (Kim5_CH04256).
7. Succinate <=> Succinyl-CoA. ATP + Succinate + CoA <=> ADP + Orthophosphate + Succinyl-CoA (R00405, EC 6.2.1.5). Catalysed by succinyl-CoA synthetase alpha subunit: sucD (Kim5_CH04249); succinyl-CoA synthetase beta subunit: sucC (Kim5_CH04250).
8. Succinyl-CoA <=> 2-Oxoglutarate. Reaction R01197. No gene is listed for this step.
9. 2-Oxoglutarate <=> Isocitrate. Isocitrate + NADP+ <=> 2-Oxoglutarate + CO2 + NADPH + H+ (R00267, EC 1.1.1.42). Catalysed by isocitrate dehydrogenase: icd (Kim5_CH02443).
10. Isocitrate <=> cis-Aconitate. Isocitrate <=> cis-Aconitate + H2O (R01900, EC 4.2.1.3). Catalysed by aconitate hydratase: acnA (Kim5_CH04307).
11. cis-Aconitate <=> Citrate. Citrate <=> cis-Aconitate + H2O (R01325, EC 4.2.1.3). Catalysed by aconitate hydratase: acnA.
12. Citrate <=> (3S)-Citryl-CoA. Reaction R01322. No gene is listed for this step.
13. (3S)-Citryl-CoA <=> Oxaloacetate + Acetyl-CoA. Reaction R00354. No gene is listed for this step.

Reductive pentose phosphate cycle (Calvin cycle) (module M00165, partly present)
1. CO2 + D-Ribulose 1,5-bisphosphate <=> 3-Phospho-D-glycerate. Reaction R00024. No gene is listed for this step.
2. 3-Phospho-D-glycerate <=> 3-Phospho-D-glyceroyl phosphate. ATP + 3-Phospho-D-glycerate <=> ADP + 3-Phospho-D-glyceroyl phosphate (R01512, EC 2.7.2.3). Catalysed by phosphoglycerate kinase: pgk (Kim5_CH03827).
3. 3-Phospho-D-glyceroyl phosphate <=> D-Glyceraldehyde 3-phosphate. D-Glyceraldehyde 3-phosphate + Orthophosphate + NAD+ <=> 3-Phospho-D-glyceroyl phosphate + NADH + H+ (R01061, EC 1.2.1.12). Catalysed by glyceraldehyde 3-phosphate dehydrogenase (phosphorylating): gap (Kim5_CH03823).
4. D-Glyceraldehyde 3-phosphate <=> Glycerone phosphate (R01015, EC 5.3.1.1). Catalysed by triosephosphate isomerase (TIM): tpiA (Kim5_CH02300).
5. D-Glyceraldehyde 3-phosphate + Glycerone phosphate <=> D-Fructose 1,6-bisphosphate. D-Fructose 1,6-bisphosphate <=> Glycerone phosphate + D-Glyceraldehyde 3-phosphate (R01068, EC 4.1.2.13). Catalysed by fructose-bisphosphate aldolase, class I: Kim5_CH03828.
6. D-Fructose 1,6-bisphosphate <=> D-Fructose 6-phosphate. Reaction R00762. No gene is listed for this step.
7. D-Fructose 6-phosphate + D-Glyceraldehyde 3-phosphate <=> D-Erythrose 4-phosphate + D-Xylulose 5-phosphate. Reaction R01067 (Kim5_CH02524, Kim5_CH02525, cbbT, Kim5_PB00345, Kim5_PB00346), as in step 8 of module M00004.
8. D-Erythrose 4-phosphate + Glycerone phosphate <=> Sedoheptulose 1,7-bisphosphate. Sedoheptulose 1,7-bisphosphate <=> Glycerone phosphate + D-Erythrose 4-phosphate (R01829, EC 4.1.2.13). Catalysed by fructose-bisphosphate aldolase, class I: Kim5_CH03828.
9. From the product of step 7: D-Erythrose 4-phosphate + D-Fructose 6-phosphate <=> Sedoheptulose 7-phosphate + D-Glyceraldehyde 3-phosphate. Reaction R08575 (tal), as in step 7 of module M00004.
10. From the product of step 8: Sedoheptulose 1,7-bisphosphate <=> Sedoheptulose 7-phosphate. Reaction R01845. No gene is listed for this step.
11. Sedoheptulose 7-phosphate + D-Glyceraldehyde 3-phosphate <=> D-Ribose 5-phosphate + D-Xylulose 5-phosphate. Reaction R01641 (Kim5_CH02524, Kim5_CH02525, cbbT, Kim5_PB00345, Kim5_PB00346), as in step 6 of module M00004.
12. D-Ribose 5-phosphate <=> D-Ribulose 5-phosphate. Reaction R01056 (rpiA), as in step 5 of module M00004.
13. From the product of step 11: D-Xylulose 5-phosphate <=> D-Ribulose 5-phosphate. Reaction R01529 (rpe), as in step 4 of module M00004.
14. D-Ribulose 5-phosphate <=> D-Ribulose 1,5-bisphosphate. Reaction R01523. No gene is listed for this step.

Formaldehyde assimilation, serine pathway (module M00346, partly present)
1. Glycine <=> L-Serine. 5,10-Methylenetetrahydrofolate + Glycine + H2O <=> Tetrahydrofolate + L-Serine (R00945, EC 2.1.2.1). Catalysed by glycine hydroxymethyltransferase: glyA (Kim5_CH01637).
2. L-Serine <=> Hydroxypyruvate. Reaction R00588. No gene is listed for this step.
3. Hydroxypyruvate <=> D-Glycerate. D-Glycerate + NAD+ <=> Hydroxypyruvate + NADH + H+ (R01388, EC 1.1.1.26, 1.1.1.81). Catalysed by glyoxylate reductase: gyaR-1 (Kim5_CH00154); glyoxylate/hydroxypyruvate reductase: ghrA-1 (Kim5_CH00197), ghrA-2 (Kim5_PC00329).
4. D-Glycerate <=> 2-Phospho-D-glycerate. D-Glycerate + ATP <=> 2-Phospho-D-glycerate + ADP (R08572, EC 2.7.1.165). Catalysed by glycerate 2-kinase: ttuD (Kim5_CH01931).
5. 2-Phospho-D-glycerate <=> Phosphoenolpyruvate. 2-Phospho-D-glycerate <=> Phosphoenolpyruvate + H2O (R00658, EC 4.2.1.11). Catalysed by enolase 1/2/3: eno-1 (Kim5_CH02088), eno-2 (Kim5_CH02341).
6. Phosphoenolpyruvate <=> Oxaloacetate. Reaction R00345 (ppc), as in step 1 of module M00168.
7. Oxaloacetate <=> (S)-Malate. Reaction R00342 (mdh), as in step 2 of module M00168.
8. (S)-Malate <=> L-Malyl-CoA. Reaction R01256. No gene is listed for this step.
9. L-Malyl-CoA <=> Glyoxylate. Reaction R00473. No gene is listed for this step.
10. Glyoxylate <=> Glycine. Reaction R00588. No gene is listed for this step.

Lysine degradation, bacteria, L-lysine => D-lysine => succinate (module M00960, partly present)
1. L-Lysine <=> D-Lysine. Reaction R00460. No gene is listed for this step.
2. D-Lysine <=> 6-Amino-2-oxohexanoate (R13034). Catalysed by D-lysine oxidase: Kim5_CH00851.
3. 6-Amino-2-oxohexanoate => Delta1-Piperideine-2-carboxylate. 6-Amino-2-oxohexanoate <=> Delta1-Piperideine-2-carboxylate + H2O (R04175). Non-enzymatic.
4. Delta1-Piperideine-2-carboxylate <=> L-Pipecolate. L-Pipecolate + NADP+ <=> Delta1-Piperideine-2-carboxylate + NADPH + H+ (R02203, EC 1.5.1.21). Catalysed by delta1-piperideine-2-carboxylate reductase: Kim5_CH01332.
5. L-Pipecolate <=> (S)-2,3,4,5-Tetrahydropyridine-2-carboxylate. (S)-2,3,4,5-Tetrahydropyridine-2-carboxylate <=> L-Pipecolate (R08414). Catalysed by L-pipecolate oxidase: Kim5_CH04419.
6. (S)-2,3,4,5-Tetrahydropyridine-2-carboxylate => L-2-Aminoadipate 6-semialdehyde. Reaction R02317. No gene is listed for this step.
7. L-2-Aminoadipate 6-semialdehyde <=> L-2-Aminoadipate (R13037). Catalysed by L-aminoadipate-semialdehyde dehydrogenase: Kim5_CH04420.
8. L-2-Aminoadipate <=> 2-Oxoadipate. Reaction R01939. No gene is listed for this step.
9. 2-Oxoadipate <=> (R)-2-Hydroxyglutarate. 2-Oxoadipate + Oxygen <=> (R)-2-Hydroxyglutarate + CO2 (R13011, EC 1.13.11.93). Catalysed by 2-oxoadipate dioxygenase/decarboxylase: Kim5_CH04418.
10. (R)-2-Hydroxyglutarate <=> 2-Oxoglutarate (R13036, EC 1.1.-.-). Catalysed by (R)-2-hydroxyglutarate dehydrogenase: Kim5_PC00322.
11. 2-Oxoglutarate <=> Succinate. Reaction R12216. No gene is listed for this step.

Galacturonate degradation, bacteria, galacturonate => pyruvate + glyceraldehyde-3P (module M00631, partly present)
1. D-Galacturonate <=> D-Tagaturonate (R01983, EC 5.3.1.12). Catalysed by glucuronate isomerase: uxaC (Kim5_CH00103).
2. D-Tagaturonate <=> D-Altronate. Reaction R02555. No gene is listed for this step.
3. D-Altronate <=> 2-Dehydro-3-deoxy-D-gluconate. Reaction R01540. No gene is listed for this step.
4. 2-Dehydro-3-deoxy-D-gluconate <=> 2-Dehydro-3-deoxy-6-phospho-D-gluconate. ATP + 2-Dehydro-3-deoxy-D-gluconate <=> ADP + 2-Dehydro-3-deoxy-6-phospho-D-gluconate (R01541, EC 2.7.1.45). Catalysed by 2-dehydro-3-deoxygluconokinase: kdgK (Kim5_CH03370).
5. 2-Dehydro-3-deoxy-6-phospho-D-gluconate <=> Pyruvate + D-Glyceraldehyde 3-phosphate. Reaction R05605 (eda), as in step 4 of module M00008.

Further reactions
* Acetyl-CoA <=> Malonyl-CoA. ATP + Acetyl-CoA + HCO3- <=> ADP + Orthophosphate + Malonyl-CoA (R00742, EC 6.4.1.2). Catalysed by acetyl-CoA carboxylase, biotin carboxylase subunit: accC-1 (Kim5_CH02006), accC-2 (Kim5_PD00606); acetyl-CoA carboxylase carboxyl transferase subunit alpha: accA (Kim5_CH04180); acetyl-CoA carboxylase carboxyl transferase subunit beta: accD (Kim5_CH00023); acetyl-CoA carboxylase biotin carboxyl carrier protein: accB-1 (Kim5_CH02007), accB-2 (Kim5_PD00607).
* 3-Hydroxypropionyl-CoA <=> Propenoyl-CoA. 3-Hydroxypropionyl-CoA <=> Propenoyl-CoA + H2O (R03045, EC 4.2.1.17). Catalysed by enoyl-CoA hydratase: fadB (Kim5_CH00375); 3-hydroxyacyl-CoA dehydrogenase / enoyl-CoA hydratase / 3-hydroxybutyryl-CoA epimerase: fadJ (Kim5_CH00593).
* Propanoyl-CoA <=> (S)-Methylmalonyl-CoA. ATP + Propanoyl-CoA + HCO3- <=> ADP + Orthophosphate + (S)-Methylmalonyl-CoA (R01859, EC 6.4.1.3). Catalysed by propionyl-CoA carboxylase alpha subunit: pccA (Kim5_CH02361); propionyl-CoA carboxylase beta subunit: pccB (Kim5_CH02367).
* (S)-Methylmalonyl-CoA <=> (R)-Methylmalonyl-CoA. (R)-Methylmalonyl-CoA <=> (S)-Methylmalonyl-CoA (R02765, EC 5.1.99.1). Catalysed by methylmalonyl-CoA/ethylmalonyl-CoA epimerase: Kim5_CH01744.
* (R)-Methylmalonyl-CoA <=> Succinyl-CoA (R00833, EC 5.4.99.2). Catalysed by methylmalonyl-CoA mutase: bhbA (Kim5_PD00484).
* Crotonoyl-CoA <=> (S)-3-Hydroxybutanoyl-CoA. (S)-3-Hydroxybutanoyl-CoA <=> Crotonoyl-CoA + H2O (R03026, EC 4.2.1.17). Catalysed by enoyl-CoA hydratase: fadB; 3-hydroxyacyl-CoA dehydrogenase / enoyl-CoA hydratase / 3-hydroxybutyryl-CoA epimerase: fadJ.
* (S)-3-Hydroxybutanoyl-CoA <=> Acetoacetyl-CoA. (S)-3-Hydroxybutanoyl-CoA + NAD+ <=> Acetoacetyl-CoA + NADH + H+ (R01975, EC 1.1.1.35). Catalysed by 3-hydroxyacyl-CoA dehydrogenase / enoyl-CoA hydratase / 3-hydroxybutyryl-CoA epimerase: fadJ.
* Acetoacetyl-CoA <=> Acetyl-CoA. 2 Acetyl-CoA <=> CoA + Acetoacetyl-CoA (R00238, EC 2.3.1.9). Catalysed by acetyl-CoA C-acetyltransferase: fadA (Kim5_CH00592), phbA (Kim5_CH04384), vraB (Kim5_PC00023), Kim5_PD00068.
* Catechol <=> 2-Hydroxymuconate semialdehyde. Catechol + Oxygen <=> 2-Hydroxymuconate semialdehyde (R00816, EC 1.13.11.2). Catalysed by catechol 2,3-dioxygenase: Kim5_CH02340; catechol 2,3-dioxygenase: Kim5_CH01385.
* 4-Methylcatechol <=> 2-Hydroxy-5-methyl-cis,cis-muconic semialdehyde. 4-Methylcatechol + Oxygen <=> 2-Hydroxy-5-methyl-cis,cis-muconic semialdehyde (R05295, EC 1.13.11.2). Catalysed by catechol 2,3-dioxygenase: Kim5_CH02340; catechol 2,3-dioxygenase: Kim5_CH01385.
* Acetoacetyl-CoA <=> (R)-3-Hydroxybutanoyl-CoA. (R)-3-Hydroxybutanoyl-CoA + NADP+ <=> Acetoacetyl-CoA + NADPH + H+ (R01977, EC 1.1.1.36). Catalysed by acetoacetyl-CoA reductase: phbB (Kim5_CH04385).
* (2S)-Ethylmalonyl-CoA <=> (2R)-Ethylmalonyl-CoA (R09979, EC 5.1.99.1). Catalysed by methylmalonyl-CoA/ethylmalonyl-CoA epimerase: Kim5_CH01744.
* Oxaloacetate + Acetyl-CoA <=> Citrate. Citrate + CoA <=> Acetyl-CoA + H2O + Oxaloacetate (R00351, EC 2.3.3.1). Catalysed by citrate synthase: gltA (Kim5_CH02082), Kim5_CH02295, citA (Kim5_CH02296).
* Isocitrate <=> Oxalosuccinate. Isocitrate + NADP+ <=> Oxalosuccinate + NADPH + H+ (R01899, EC 1.1.1.42). Catalysed by isocitrate dehydrogenase: icd.
* Oxalosuccinate <=> 2-Oxoglutarate. Oxalosuccinate <=> 2-Oxoglutarate + CO2 (R00268, EC 1.1.1.42). Catalysed by isocitrate dehydrogenase: icd.
* 2-Oxoglutarate <=> L-Glutamate. L-Glutamate + NADP+ + H2O <=> 2-Oxoglutarate + Ammonia + NADPH + H+ (R00248, EC 1.4.1.13). Catalysed by glutamate synthase (NADPH) large chain: gltB (Kim5_CH03907); glutamate synthase (NADPH) small chain: gltD (Kim5_CH03906).
* 5-Oxopentanoate <=> Glutarate. 5-Oxopentanoate + NAD+ + H2O <=> Glutarate + NADH + H+ (R02401, EC 1.2.1.20). Catalysed by succinate-semialdehyde dehydrogenase / glutarate-semialdehyde dehydrogenase: gabD-1 (Kim5_CH00105), Kim5_CH02256, gabD-2 (Kim5_PA00162), Kim5_PC00333, Kim5_PC00533, Kim5_PD00035.
* Glutarate <=> Glutaryl-CoA. Glutarate + Succinyl-CoA <=> Glutaryl-CoA + Succinate (R13035, EC 2.8.3.-). Catalysed by glutaryl-CoA transferase: Kim5_CH03093.
* Glutaryl-CoA <=> Crotonoyl-CoA. Glutaryl-CoA + Electron-transferring flavoprotein <=> Crotonoyl-CoA + Reduced electron-transferring flavoprotein + CO2 (R02488, EC 1.3.8.6). Catalysed by glutaryl-CoA dehydrogenase: gcdH-1 (Kim5_CH02332), gcdH-2 (Kim5_PB00253).
* trans-Cinnamate <=> cis-3-(3-Carboxyethenyl)-3,5-cyclohexadiene-1,2-diol. trans-Cinnamate + Oxygen + NADH + H+ <=> cis-3-(3-Carboxyethenyl)-3,5-cyclohexadiene-1,2-diol + NAD+ (R06783, EC 1.14.12.19). Catalysed by 3-phenylpropionate/trans-cinnamate dioxygenase ferredoxin reductase component: Kim5_CH01513, Kim5_CH02784, Kim5_PB00436, Kim5_PC00158; 3-phenylpropionate/trans-cinnamate dioxygenase ferredoxin component: Kim5_CH02782, Kim5_PB00437, Kim5_PC00091.
* 4-Methylbenzyl alcohol <=> p-Tolualdehyde. 4-Methylbenzyl alcohol + NAD+ <=> p-Tolualdehyde + NADH + H+ (R05282, EC 1.1.1.90). Catalysed by aryl-alcohol dehydrogenase: Kim5_PA00194, Kim5_PA00200.
* 2-Methylbenzyl alcohol <=> 2-Methylbenzaldehyde. 2-Methylbenzyl alcohol + NAD+ <=> 2-Methylbenzaldehyde + NADH + H+ (R05348, EC 1.1.1.90). Catalysed by aryl-alcohol dehydrogenase: Kim5_PA00194, Kim5_PA00200.
* 3-Methylbenzyl alcohol <=> 3-Methylbenzaldehyde. 3-Methylbenzyl alcohol + NAD+ <=> 3-Methylbenzaldehyde + NADH + H+ (R05347, EC 1.1.1.90). Catalysed by aryl-alcohol dehydrogenase: Kim5_PA00194, Kim5_PA00200.
* 5-Carboxy-2-pentenoyl-CoA <=> (3S)-3-Hydroxyadipyl-CoA. 5-Carboxy-2-pentenoyl-CoA + H2O <=> (3S)-3-Hydroxyadipyl-CoA (R06942, EC 4.2.1.17). Catalysed by enoyl-CoA hydratase: fadB; 3-hydroxyacyl-CoA dehydrogenase / enoyl-CoA hydratase / 3-hydroxybutyryl-CoA epimerase: fadJ.
* (3S)-3-Hydroxyadipyl-CoA <=> 3-Oxoadipyl-CoA. (3S)-3-Hydroxyadipyl-CoA + NAD+ <=> 3-Oxoadipyl-CoA + NADH + H+ (R06941, EC 1.1.1.157, 1.1.1.35). Catalysed by 3-hydroxybutyryl-CoA dehydrogenase: hbdA-1 (Kim5_CH02331), hbdA-2 (Kim5_CH04143); 3-hydroxyacyl-CoA dehydrogenase / enoyl-CoA hydratase / 3-hydroxybutyryl-CoA epimerase: fadJ.
* 3-Oxoadipyl-CoA <=> Succinyl-CoA. Succinyl-CoA + Acetyl-CoA <=> CoA + 3-Oxoadipyl-CoA (R00829, EC 2.3.1.174). Catalysed by 3-oxoadipyl-CoA thiolase: pcaF (Kim5_PB00188).
* Acetate <=> Acetyl phosphate. ATP + Acetate <=> ADP + Acetyl phosphate (R00315, EC 2.7.2.1). Catalysed by acetate kinase: ackA (Kim5_CH03732).
* Acetate <=> Acetyl-CoA. ATP + Acetate + CoA <=> AMP + Diphosphate + Acetyl-CoA (R00235, EC 6.2.1.1). Catalysed by acetyl-CoA synthetase: Kim5_CH04121, acsA-1 (Kim5_CH04477), acsA-2 (Kim5_PC00505).
* Formate + Tetrahydrofolate <=> 10-Formyltetrahydrofolate. Tetrahydrofolate + Formate + ATP <=> ADP + Orthophosphate + 10-Formyltetrahydrofolate (R00943, EC 6.3.4.3). Catalysed by formate--tetrahydrofolate ligase: fhs (Kim5_CH03344).
* 10-Formyltetrahydrofolate <=> 5,10-Methenyltetrahydrofolate. 5,10-Methenyltetrahydrofolate + H2O <=> 10-Formyltetrahydrofolate + H+ (R01655, EC 3.5.4.9). Catalysed by methylenetetrahydrofolate dehydrogenase (NADP+) / methenyltetrahydrofolate cyclohydrolase: folD (Kim5_CH00718).
* 5,10-Methenyltetrahydrofolate <=> 5,10-Methylenetetrahydrofolate. 5,10-Methylenetetrahydrofolate + NADP+ <=> 5,10-Methenyltetrahydrofolate + NADPH (R01220, EC 1.5.1.5). Catalysed by methylenetetrahydrofolate dehydrogenase (NADP+) / methenyltetrahydrofolate cyclohydrolase: folD.
* 5,10-Methylenetetrahydrofolate <=> 5-Methyltetrahydrofolate. 5-Methyltetrahydrofolate + NAD+ <=> 5,10-Methylenetetrahydrofolate + NADH + H+ (R07168, EC 1.5.1.54). Catalysed by methylenetetrahydrofolate reductase (NADH): metF (Kim5_CH03086).
